One subsystem of gapfilled_cpd00254_c0 (C-CoMP-STC/GEM-mit1002), a genome-scale metabolic model of an organism or community that the file does not name: 35 reactions and 18 genes.
The model file names no subsystems; reactions are grouped by the subsystem or pathway that their identifiers have in BiGG, VMH, KEGG or MetaCyc, so a group may be only a fragment of its pathway.

- (R)-3-Hydroxyoctanoyl-[acyl-carrier protein] <-> H2O + (2E)-Octenoyl-[acp] in the cytosol. (3R)-3-Hydroxybutanoyl-[acyl-carrier-protein] hydro-lyase (EC 2.3.1.85, 2.3.1.86, 4.2.1.58), encoded by 1960 or 988.
- NADH + H+ + (2E)-Octenoyl-[acp] -> NAD + Octanoyl-ACP in the cytosol. Octanoyl-[acyl-carrier protein]:malonyl-CoA C-acyltransferase(decarboxylating, oxoacyl- and enoyl-reducing) (EC 1.3.1.9, 2.3.1.86), encoded by 3377.
- Octanoyl-ACP + Malonyl-acyl-carrierprotein- -> CO2 + 3-oxodecanoyl-acp + ACP in the cytosol. Octanoyl-[acyl-carrier protein]:malonyl-[acyl-carrier-protein] C-acyltransferase (decarboxylating) (EC 2.3.1.179, 2.3.1.180, 2.3.1.41), encoded by 2453 or 1666.
- NADP + (R)-3-Hydroxydecanoyl-[acyl-carrier protein] <-> NADPH + H+ + 3-oxodecanoyl-acp in the cytosol. (3R)-3-Hydroxydecanoyl-[acyl-carrier-protein]:NADP+ oxidoreductase (EC 1.1.1.100, 2.3.1.85, 2.3.1.86), encoded by 1664.
- CoA + H+ + hexadecanoyl-acp <-> Palmitoyl-CoA + ACP in the cytosol. [Acyl-carrier-protein] acetyltransferase, encoded by 1663.
- H+ + Malonyl-CoA + ACP <-> CoA + Malonyl-acyl-carrierprotein- in the cytosol. Malonyl-CoA:[acyl-carrier-protein] S-malonyltransferase (EC 2.3.1.39, 2.3.1.85, 2.3.1.86), encoded by 1665 or 1663.
- Butyryl-ACP + Malonyl-acyl-carrierprotein- -> CO2 + 3-Oxohexanoyl-[acp] + ACP in the cytosol. butyryl-[acyl-carrier protein]:malonyl-[acyl-carrier-protein] C-acyltransferase (decarboxylating) (EC 2.3.1.179, 2.3.1.180, 2.3.1.41), encoded by 2453 or 1666.
- NADP + D-3-Hydroxyhexanoyl-[acp] <-> NADPH + 3-Oxohexanoyl-[acp] in the cytosol. (3R)-3-Hydroxyhexanoyl-[acyl-carrier-protein]:NADP+ oxidoreductase (EC 1.1.1.100, 2.3.1.85, 2.3.1.86), encoded by 1664.
- Acetyl-CoA + ACP <-> CoA + Acetyl-ACP in the cytosol. acetyl-CoA:[acyl-carrier-protein] S-acetyltransferase (EC 2.3.1.179, 2.3.1.180, 2.3.1.38), encoded by 1665.
- Malonyl-acyl-carrierprotein- + Acetyl-ACP -> CO2 + Acetoacetyl-ACP + ACP in the cytosol. Acyl-[acyl-carrier-protein]:malonyl-[acyl-carrier-protein] C-acyltransferase (decarboxylating) (EC 2.3.1.179, 2.3.1.180, 2.3.1.41), encoded by 2453 or 1666.
- NADP + (R)-3-Hydroxybutanoyl-[acyl-carrier protein] <-> NADPH + Acetoacetyl-ACP in the cytosol. (3R)-3-Hydroxybutanoyl-[acyl-carrier protein]:NADP+ oxidoreductase (EC 1.1.1.100, 2.3.1.85, 2.3.1.86), encoded by 1664.
- H+ + Hexanoyl-ACP + Malonyl-acyl-carrierprotein- -> CO2 + 3-oxooctanoyl-acp + ACP in the cytosol. hexanoyl-[acyl-carrier protein]:malonyl-[acyl-carrier-protein] C-acyltransferase (decarboxylating) (EC 2.3.1.179, 2.3.1.180, 2.3.1.41), encoded by 2453 or 1666.
- NADP + (R)-3-Hydroxyoctanoyl-[acyl-carrier protein] <-> NADPH + H+ + 3-oxooctanoyl-acp in the cytosol. (3R)-3-Hydroxyoctanoyl-[acyl-carrier-protein]:NADP+ oxidoreductase (EC 1.1.1.100, 2.3.1.85, 2.3.1.86), encoded by 1664.
- Acetyl-CoA + Malonyl-acyl-carrierprotein- -> CoA + CO2 + Acetoacetyl-ACP in the cytosol. FabH (EC 2.3.1.180), encoded by 1662.
- Decanoyl-ACP + Malonyl-acyl-carrierprotein- -> CO2 + 3-oxododecanoyl-acp + ACP in the cytosol. Decanoyl-[acyl-carrier protein]:malonyl-[acyl-carrier-protein] C-acyltransferase (decarboxylating) (EC 2.3.1.179, 2.3.1.180, 2.3.1.41), encoded by 2453 or 1666.
- NADP + D-3-Hydroxydodecanoyl-[acp] <-> NADPH + 3-oxododecanoyl-acp in the cytosol. (3R)-3-Hydroxydodecanoyl-[acyl-carrier-protein]:NADP+ oxidoreductase (EC 1.1.1.100, 2.3.1.85, 2.3.1.86), encoded by 1664.
- Dodecanoyl-ACP + Malonyl-acyl-carrierprotein- -> CO2 + 3-oxotetradecanoyl-acp + ACP in the cytosol. dodecanoyl-[acyl-carrier-protein]:malonyl-[acyl-carrier-protein] C-acyltransferase (decarboxylating) (EC 2.3.1.179, 2.3.1.180, 2.3.1.41), encoded by 2453 or 1666.
- NADP + HMA <-> NADPH + 3-oxotetradecanoyl-acp in the cytosol. (3R)-3-Hydroxytetradecanoyl-[acyl-carrier-protein]:NADP+ oxidoreductase (EC 1.1.1.100, 2.3.1.85, 2.3.1.86), encoded by 1664.
- Myristoyl-ACP + Malonyl-acyl-carrierprotein- -> CO2 + 3-oxohexadecanoyl-acp + ACP in the cytosol. Tetradecanoyl-[acyl-carrier protein]:malonyl-[acyl-carrier-protein] C-acyltransferase (decarboxylating) (EC 2.3.1.179, 2.3.1.180, 2.3.1.41), encoded by 2453 or 1666.
- NADP + R-3-hydroxypalmitoyl-acyl-carrierprotein- <-> NADPH + 3-oxohexadecanoyl-acp in the cytosol. (3R)-3-Hydroxypalmitoyl-[acyl-carrier-protein]:NADP+ oxidoreductase (EC 1.1.1.100, 2.3.1.85, 2.3.1.86), encoded by 1664.
- (R)-3-Hydroxybutanoyl-[acyl-carrier protein] <-> H2O + But-2-enoyl-[acyl-carrier protein] in the cytosol. (3R)-3-Hydroxybutanoyl-[acyl-carrier-protein] hydro-lyase (EC 4.2.1.58), encoded by 988 or 1960.
- NADH + 2 H+ + But-2-enoyl-[acyl-carrier protein] -> NAD + Butyryl-ACP in the cytosol. Butyryl-[acyl-carrier protein]:malonyl-CoA C-acyltransferase(decarboxylating, oxoacyl- and enoyl-reducing) (EC 1.3.1.9, 2.3.1.86), encoded by 3377.
- HMA <-> H2O + (2E)-Tetradecenoyl-[acp] in the cytosol. (3R)-3-Hydroxypalmitoyl-[acyl-carrier-protein] hydro-lyase (EC 2.3.1.85, 2.3.1.86, 4.2.1.59), encoded by 1960.
- NADH + 2 H+ + (2E)-Tetradecenoyl-[acp] -> NAD + Myristoyl-ACP in the cytosol. Tetradecanoyl-[acyl-carrier protein]:malonyl-CoA C-acyltransferase(decarboxylating, oxoacyl- and enoyl-reducing) (EC 1.3.1.9, 2.3.1.86), encoded by 3377.
- D-3-Hydroxyhexanoyl-[acp] <-> H2O + (2E)-Hexenoyl-[acp] in the cytosol. (3R)-3-Hydroxybutanoyl-[acyl-carrier-protein] hydro-lyase (EC 2.3.1.85, 2.3.1.86, 4.2.1.58), encoded by 988 or 1960.
- NADH + H+ + (2E)-Hexenoyl-[acp] -> NAD + Hexanoyl-ACP in the cytosol. Hexanoyl-[acyl-carrier protein]:malonyl-CoA C-acyltransferase(decarboxylating, oxoacyl- and enoyl-reducing) (EC 1.3.1.9, 2.3.1.86), encoded by 3377.
- ATP + CoA + Palmitate -> PPi + AMP + H+ + Palmitoyl-CoA in the cytosol. Palmitate:CoA ligase (AMP-forming) (EC 6.2.1.3), encoded by 2502 or 3251 or 2279 or 2454 or 744 or 2455 or 781.
- D-3-Hydroxydodecanoyl-[acp] <-> H2O + (2E)-Dodecenoyl-[acp] in the cytosol. (3R)-3-Hydroxybutanoyl-[acyl-carrier-protein] hydro-lyase (EC 2.3.1.85, 2.3.1.86, 4.2.1.58), encoded by 988 or 1960.
- NADH + 2 H+ + (2E)-Dodecenoyl-[acp] -> NAD + Dodecanoyl-ACP in the cytosol. Dodecanoyl-[acyl-carrier protein]:malonyl-CoA C-acyltransferase(decarboxylating, oxoacyl- and enoyl-reducing) (EC 1.3.1.9, 2.3.1.86), encoded by 3377.
- ATP + Acetyl-CoA + H2CO3 -> ADP + Phosphate + H+ + Malonyl-CoA in the cytosol. Acetyl-CoA:carbon-dioxide ligase (ADP-forming) (EC 6.4.1.2), encoded by 993 or 2443.
- R-3-hydroxypalmitoyl-acyl-carrierprotein- <-> H2O + (2E)-Hexadecenoyl-[acp] in the cytosol. (3R)-3-Hydroxypalmitoyl-[acyl-carrier-protein] hydro-lyase (EC 2.3.1.85, 2.3.1.86, 4.2.1.61), encoded by 988 or 1960.
- NADH + H+ + (2E)-Hexadecenoyl-[acp] -> NAD + hexadecanoyl-acp in the cytosol. Hexadecanoyl-[acyl-carrier protein]:malonyl-CoA C-acyltransferase(decarboxylating, oxoacyl- and enoyl-reducing) (EC 1.3.1.9, 2.3.1.86), encoded by 3377.
- (R)-3-Hydroxydecanoyl-[acyl-carrier protein] <-> H2O + H+ + (2E)-Decenoyl-[acp] in the cytosol. (3R)-3-Hydroxybutanoyl-[acyl-carrier-protein] hydro-lyase (EC 2.3.1.85, 2.3.1.86, 4.2.1.58), encoded by 1960.
- NADH + 2 H+ + (2E)-Decenoyl-[acp] -> NAD + Decanoyl-ACP in the cytosol. Decanoyl-[acyl-carrier protein]:malonyl-CoA C-acyltransferase(decarboxylating, oxoacyl- and enoyl-reducing) (EC 1.3.1.9, 2.3.1.86), encoded by 3377.
- (2E)-Decenoyl-[acp] <-> cis-3-Decenoyl-[acyl-carrier protein] in the cytosol. decenoyl-[acyl-carrier-protein] delta2-trans-delta3-cis-isomerase (EC 5.3.3.14), encoded by 1960 or 1960.

Genes: 1960, 988, 2453, 1666, 3377, 1662, 1663, 1664, 1665, 2502, 3251, 2279, 2454, 744, 2455, 781, 993, 2443

Subsystem: Fatty acid biosynthesis